378_genome (pavan-kumar-s/community_modelling): ceramide degradation by alpha-oxidation
Organism: an organism or community that the file does not name
56 reactions and 4 genes.

reaction | equation | compartment | EC | gene rule | PMID
rxn00196_c0: 2,5-dioxopentanoate:NADP+ 5-oxidoreductase | H2O + NADP + 2,5-Dioxopentanoate <=> 2 H+ + 2-Oxoglutarate + NADPH | cytosol | 1.2.1.26 | NODE_1_2214912_2216345 | -
rxn00506_c0: Acetaldehyde:NAD+ oxidoreductase | H2O + NAD + Acetaldehyde => 2 H+ + NADH + Acetate | cytosol | 1.2.1.3, 1.1.1.70 | NODE_1_2214912_2216345 | -
rxn00653_c0: 3-aminopropanal:NAD+ oxidoreductase | 2 H+ + NADH + beta-Alanine <=> H2O + NAD + 3-Aminopropanal | cytosol | 1.2.1.19, 1.5.1.35 | NODE_1_2214912_2216345 | -
rxn00873_c0: Butanoate:CoA ligase (AMP-forming) | ATP + CoA + Butyrate => H+ + AMP + PPi + Butyryl-CoA | cytosol | 6.2.1.3 | NODE_2_464024_465607 | -
rxn00947_c0: Palmitate:CoA ligase (AMP-forming) | ATP + CoA + Palmitate => H+ + AMP + PPi + Palmitoyl-CoA | cytosol | 6.2.1.3 | NODE_2_464024_465607 | -
rxn01286_c0: D-Glyceraldehyde:NAD+ oxidoreductase | H2O + NAD + D-Glyceraldehyde => 2 H+ + NADH + Glycerate | cytosol | 1.2.1.3, 1.1.1.70 | NODE_1_2214912_2216345 | -
rxn01459_c0: 4-Aminobutyraldehyde:NAD+ oxidoreductase | H2O + NADP + 4-Aminobutanal => 2 H+ + NADPH + GABA | cytosol | 1.2.1.3, 1.1.1.70 | NODE_1_2214912_2216345 | -
rxn01851_c0: 4-aminobutanal:NAD+ 1-oxidoreductase | H2O + NAD + 4-Aminobutanal => 2 H+ + NADH + GABA | cytosol | 1.2.1.19, 1.5.1.35 | NODE_1_2214912_2216345 | -
rxn01937_c0: Indole-3-acetaldehyde:NAD+ oxidoreductase | H2O + NAD + Indoleacetaldehyde <=> 2 H+ + NADH + Indoleacetate | cytosol | 1.2.1.3, 1.1.1.70 | NODE_1_2214912_2216345 | -
rxn02106_c0: 2-Propyn-1-al:NAD+ oxidoreductase | H2O + NAD + 2-Propyn-1-al <=> 2 H+ + NADH + Propynoate | cytosol | 1.2.1.3, 1.1.1.70 | NODE_1_2214912_2216345 | -
rxn02122_c0: D-Glucuronolactone:NAD+ oxidoreductase | 2 H2O + NAD + Glucurone => 3 H+ + NADH + D-Glucarate | cytosol | 1.2.1.3, 1.1.1.70 | NODE_1_2214912_2216345 | -
rxn02350_c0: 4-Trimethylammoniobutanal:NAD+ 1-oxidoreductase | H2O + NAD + 4-Trimethylammoniobutanal <=> 2 H+ + NADH + gamma-butyrobetaine | cytosol | 1.2.1.47 | NODE_1_2214930_2216351 | -
rxn02364_c0: 3,4-Dihydroxyphenylacetaldehyde:NAD+ oxidoreductase | H2O + NAD + Protocatechuatealdehyde <=> 2 H+ + NADH + Homoprotocatechuate | cytosol | 1.2.1.29 | NODE_1_2214897_2216339 | -
rxn02729_c0: (S)-Methylmalonate semialdehyde:NAD+ oxidoreductase | H2O + NAD + 3-Oxo-2-methylpropanoate <=> 2 H+ + NADH + Methylmalonate | cytosol | 1.2.1.3, 1.1.1.70 | NODE_1_2214912_2216345 | -
rxn02853_c0: Imidazole acetaldehyde:NAD+ oxidoreductase | H2O + NAD + Imidazole acetaldehyde <=> 2 H+ + NADH + 4-Imidazoleacetate | cytosol | 1.2.1.3, 1.1.1.70 | NODE_1_2214912_2216345 | -
rxn03106_c0: 3alpha,7alpha-Dihydroxy-5beta-cholestan-26-al:NAD+ oxidoreductase | H2O + NAD + 3alpha,7alpha-Dihydroxy-5beta-cholestan-26-al <=> 2 H+ + NADH + 3alpha,7alpha-Dihydroxy-5beta-cholestanate | cytosol | 1.2.1.3, 1.1.1.70 | NODE_1_2214912_2216345 | -
rxn03335_c0: 3,4-Dihydroxymandelaldehyde:NAD+ oxidoreductase | H2O + NAD + 3,4-Dihydroxymandelaldehyde <=> 2 H+ + NADH + Dihydroxymandelic acid | cytosol | 1.2.1.3, 1.1.1.70 | NODE_1_2214912_2216345 | -
rxn03343_c0: 3-Methoxy-4-hydroxyphenylglycolaldehyde:NAD+ oxidoreductase | H2O + NAD + 3-Methoxy-4-hydroxyphenylglycolaldehyde <=> 2 H+ + NADH + Vanillylmandelic acid | cytosol | 1.2.1.3, 1.1.1.70 | NODE_1_2214912_2216345 | -
rxn03354_c0: 5-Hydroxyindoleacetaldehyde:NAD+ oxidoreductase | H2O + NAD + 5-Hydroxyindoleacetaldehyde <=> 2 H+ + NADH + 5-Hydroxyindoleacetate | cytosol | 1.2.1.3, 1.1.1.70 | NODE_1_2214912_2216345 | -
rxn03423_c0: N4-Acetylaminobutanal:NAD+ oxidoreductase | H2O + NAD + N4-Acetylaminobutanal <=> 2 H+ + NADH + 4-Acetamidobutanoate | cytosol | 1.2.1.3, 1.1.1.70 | NODE_1_2214912_2216345 | -
rxn03598_c0: Chloroacetaldehyde:NAD+ oxidoreductase | H2O + NAD + 2-Chloroethanal <=> 2 H+ + NADH + Chloroacetic acid | cytosol | 1.2.1.3, 1.1.1.70 | NODE_1_2214912_2216345 | -
rxn04234_c0: Aldehyde:NAD+ oxidoreductase | H2O + NAD + Perillaldehyde <=> 2 H+ + NADH + Perillic acid | cytosol | 1.2.1.3, 1.1.1.70 | NODE_1_2214912_2216345 | -
rxn05247_c0: FACOAL140(ISO) | ATP + CoA + fa1 => AMP + PPi + fa1coa | cytosol | 6.2.1.3 | NODE_2_464024_465607 | -
rxn05248_c0: FACOAL150(anteiso) | ATP + CoA + fa4 => AMP + PPi + fa4coa | cytosol | 6.2.1.3 | NODE_2_464024_465607 | -
rxn05249_c0: FACOAL150(ISO) | ATP + CoA + fa3 => AMP + PPi + fa3coa | cytosol | 6.2.1.3 | NODE_2_464024_465607 | -
rxn05250_c0: FACOAL160(ISO) | ATP + CoA + fa6 => AMP + PPi + fa6coa | cytosol | 6.2.1.3 | NODE_2_464024_465607 | -
rxn05251_c0: FACOAL170(anteiso) | ATP + CoA + fa12 => AMP + PPi + fa12coa | cytosol | 6.2.1.3 | NODE_2_464024_465607 | -
rxn05252_c0: FACOAL170(ISO) | ATP + CoA + fa11 => AMP + PPi + fa11coa | cytosol | 6.2.1.3 | NODE_2_464024_465607 | -
rxn05736_c0: acyl-coenzyme A ligase | ATP + CoA + Myristic acid => H+ + AMP + PPi + Myristoyl-CoA | cytosol | 6.2.1.3 | NODE_2_464024_465607 | -
rxn08448_c0: fatty-acid-CoA ligase (decanoate transport via vectoral Co-A coupling) | ATP [cytosol] + CoA [cytosol] + H+ [extracellular space] + Decanoate [extracellular space] => 2 H+ [cytosol] + AMP [cytosol] + PPi [cytosol] + Decanoyl-CoA [cytosol] | several | 6.2.1.3 | NODE_2_464024_465607 | -
rxn08449_c0: fatty-acid-CoA ligase (dodecanoate transport via vectoral Co-A coupling) | ATP [cytosol] + CoA [cytosol] + H+ [extracellular space] + ddca [extracellular space] => 2 H+ [cytosol] + AMP [cytosol] + PPi [cytosol] + Lauroyl-CoA [cytosol] | several | 6.2.1.3 | NODE_2_464024_465607 | -
rxn08450_c0: fatty-acid-CoA ligase (tetradecanoate transport via vectoral Co-A coupling) | ATP [cytosol] + CoA [cytosol] + H+ [extracellular space] + Myristic acid [extracellular space] => 2 H+ [cytosol] + AMP [cytosol] + PPi [cytosol] + Myristoyl-CoA [cytosol] | several | 6.2.1.3 | NODE_2_464024_465607 | -
rxn08451_c0: fatty-acid-CoA ligase (tetradecenoate transport via vectoral Co-A coupling) | ATP [cytosol] + CoA [cytosol] + H+ [extracellular space] + tetradecenoate [extracellular space] => H+ [cytosol] + AMP [cytosol] + PPi [cytosol] + Tetradecenoyl-CoA [cytosol] | several | 6.2.1.3 | NODE_2_464024_465607 | -
rxn08452_c0: fatty-acid-CoA ligase (hexadecanoate transport via vectoral Co-A coupling) | ATP [cytosol] + CoA [cytosol] + H+ [extracellular space] + Palmitate [extracellular space] => 2 H+ [cytosol] + AMP [cytosol] + PPi [cytosol] + Palmitoyl-CoA [cytosol] | several | 6.2.1.3 | NODE_2_464024_465607 | -
rxn08453_c0: fatty-acid-CoA ligase (hexadecenoate transport via vectoral Co-A coupling) | ATP [cytosol] + CoA [cytosol] + H+ [extracellular space] + hexadecenoate [extracellular space] => H+ [cytosol] + AMP [cytosol] + PPi [cytosol] + Hexadecenoyl-CoA [cytosol] | several | 6.2.1.3 | NODE_2_464024_465607 | -
rxn08454_c0: fatty-acid-CoA ligase (octadecanoate transport via vectoral Co-A coupling) | ATP [cytosol] + CoA [cytosol] + H+ [extracellular space] + ocdca [extracellular space] => 2 H+ [cytosol] + AMP [cytosol] + PPi [cytosol] + strcoa [cytosol] | several | 6.2.1.3 | NODE_2_464024_465607 | -
rxn08455_c0: fatty-acid-CoA ligase (octadecenoate transport via vectoral Co-A coupling) | ATP [cytosol] + CoA [cytosol] + H+ [extracellular space] + octadecenoate [extracellular space] => H+ [cytosol] + AMP [cytosol] + PPi [cytosol] + Octadecenoyl-CoA [cytosol] | several | 6.2.1.3 | NODE_2_464024_465607 | -
rxn08456_c0: fatty-acid-CoA ligase (hexanoate transport via vectoral Co-A coupling) | ATP [cytosol] + CoA [cytosol] + H+ [extracellular space] + Hexanoate [extracellular space] => 2 H+ [cytosol] + AMP [cytosol] + PPi [cytosol] + Hexanoyl-CoA [cytosol] | several | 6.2.1.3 | NODE_2_464024_465607 | -
rxn08457_c0: fatty-acid-CoA ligase (octanoate transport via vectoral Co-A coupling) | ATP [cytosol] + CoA [cytosol] + H+ [extracellular space] + octanoate [extracellular space] => 2 H+ [cytosol] + AMP [cytosol] + PPi [cytosol] + Octanoyl-CoA [cytosol] | several | 6.2.1.3 | NODE_2_464024_465607 | -
rxn09447_c0: fatty-acid--CoA ligase (octadecynoate) | ATP + CoA + octadecynoate => AMP + PPi + Octadecynoyl-CoA | cytosol | 6.2.1.3 | NODE_2_464024_465607 | -
rxn09449_c0: acyl-coenzyme A ligase | ATP + CoA + ocdca => H+ + AMP + PPi + strcoa | cytosol | 6.2.1.3 | NODE_2_464024_465607 | -
rxn09452_c0: acyl-coenzyme A ligase | ATP + CoA + ddca => H+ + AMP + PPi + Lauroyl-CoA | cytosol | 6.2.1.3 | NODE_2_464024_465607 | -
rxn09453_c0: fatty-acid--CoA ligase (decanoate), peroxisomal | ATP + CoA + Decanoate => H+ + AMP + PPi + Decanoyl-CoA | cytosol | 6.2.1.3 | NODE_2_464024_465607 | -
rxn09975_c0: 1-octanal dehydrogenase (NAD+) | H2O + NAD + octanal <=> 2 H+ + NADH + octanoate | cytosol | 1.2.1.3, 1.1.1.70 | NODE_1_2214912_2216345 | -
rxn09444_c0: octanoyl-CoA ligase | ATP + CoA + octanoate => H+ + AMP + PPi + Octanoyl-CoA | cytosol | 6.2.1.3 | NODE_2_464024_465607 | -
rxn19124_c0: fatty aldehyde dehydrogenase | H2O + NAD + 1-Octanal <=> 2 H+ + NADH + octanoate | cytosol | 1.2.1.3, 1.1.1.70 | NODE_1_2214912_2216345 | -
rxn10019_c0: fatty-acid--CoA ligase (Iso-C16:1) | ATP + CoA + Fatty acid (Iso-C16:1) <=> H+ + AMP + PPi + Iso-C16:1 CoA | cytosol | 6.2.1.3 | NODE_2_464024_465607 | -
rxn10020_c0: fatty-acid--CoA ligase (anteiso-C17:1) | ATP + CoA + Fatty acid (Anteiso-C17:1) <=> H+ + AMP + PPi + Anteiso-C17:1 CoA | cytosol | 6.2.1.3 | NODE_2_464024_465607 | -
rxn10021_c0: fatty-acid--CoA ligase (Iso-C17:1) | ATP + CoA + Fatty acid (Iso-C17:1) <=> H+ + AMP + PPi + Iso-C17:1 CoA | cytosol | 6.2.1.3 | NODE_2_464024_465607 | -
rxn10404_c0: fatty-acid--CoA ligase (Iso-C14:0) | ATP + CoA + fa1 => AMP + PPi + Iso-C14:0 CoA | cytosol | 6.2.1.3 | NODE_2_464024_465607 | -
rxn10405_c0: fatty-acid--CoA ligase (anteiso-C15:0) | ATP + CoA + fa4 => AMP + PPi + Anteiso-C15:0 CoA | cytosol | 6.2.1.3 | NODE_2_464024_465607 | -
rxn10406_c0: fatty-acid--CoA ligase (Iso-C15:0) | ATP + CoA + fa3 => AMP + PPi + Iso-C15:0 CoA | cytosol | 6.2.1.3 | NODE_2_464024_465607 | -
rxn10407_c0: fatty-acid--CoA ligase (Iso-C16:0) | ATP + CoA + fa6 => AMP + PPi + Iso-C16:0 CoA | cytosol | 6.2.1.3 | NODE_2_464024_465607 | -
rxn10409_c0: fatty-acid--CoA ligase (Iso-C17:0) | ATP + CoA + fa11 => AMP + PPi + Iso-C17:0 CoA | cytosol | 6.2.1.3 | NODE_2_464024_465607 | -
rxn12282_c0: acyl coa transferase (c18:1(c9)) | ATP + CoA + Oleate => H+ + AMP + PPi + cis-octadec-9-enoyl-coa | cytosol | 6.2.1.3 | NODE_2_464024_465607 | -
rxn33160_c0: 3-Butyn-1-al:NAD+ oxidoreductase | H2O + NAD + 3-Butyn-1-al <=> 2 H+ + NADH + 3-Butynoate | cytosol | 1.2.1.3, 1.1.1.70 | NODE_1_2214912_2216345 | -